Galactose metabolism in an organism or community that the file does not name
Subsystem of MegaModel for ASV00177;seqs=186095;samples=840 from 1 members (ModelSEED/MicrobiomeNotebooks), a genome-scale metabolic model of an organism or community that the file does not name. It holds 3 reactions and 4 genes.
The model file names no subsystems; reactions are grouped by the subsystem or pathway that their identifiers have in BiGG, VMH, KEGG or MetaCyc, so a group may be only a fragment of its pathway.

reaction | equation | compartment | EC | gene rule | PMID
UTP-Glucose-1-Phosphate Uridylyltransferase | D-Glucose 1-phosphate + H+ + UTP <=> Diphosphate + UDPglucose | cytosol | 2.7.7.9 | - | -
Raffinose galactohydrolase | Raffinose + H2O => Sucrose + D-Galactose | cytosol | 3.2.1.22 | ADH68_RS02725 or ADH68_RS08750 or ADH68_RS08620 | -
Galactokinase | D-Galactose + ATP => D-galactopyranose 1-phosphate + ADP + H+ | cytosol | 2.7.1.6 | ADH68_RS01465 | -

Genes: ADH68_RS01465, ADH68_RS02725, ADH68_RS08750, ADH68_RS08620